One subsystem of GCA_010669225.1 (dienerlab/2026_strain_course), a genome-scale metabolic model of an organism or community that the file does not name: 39 reactions and 2 genes.

- ATP + D-Fructose -> H+ + ADP + D-fructose-6-phosphate in the cytosol. ATP:D-fructose 6-phosphotransferase (EC 2.7.1.1, 2.7.1.2), no gene assigned.
- H2O + Trehalose 6-phosphate -> D-Glucose + D-glucose-6-phosphate in the cytosol. alpha,alpha-Trehalose-6-phosphate phosphoglucohydrolase (EC 3.2.1.93), encoded by CP048627_1_2304 or CP048627_1_626.
- D-Glucose + ATP -> H+ + ADP + D-glucose-6-phosphate in the cytosol. ATP:D-glucose 6-phosphotransferase (EC 2.7.1.1, 2.7.1.2), no gene assigned.
- D-Glucose + ITP -> H+ + D-glucose-6-phosphate + IDP in the cytosol. ITP:D-glucose 6-phosphotransferase (EC 2.7.1.1, 2.7.1.2), no gene assigned.
- D-Glucose + dATP -> H+ + D-glucose-6-phosphate + dADP in the cytosol. dATP:D-glucose 6-phosphotransferase (EC 2.7.1.1, 2.7.1.2), no gene assigned.
- ITP + D-Fructose -> H+ + IDP + D-fructose-6-phosphate in the cytosol. ITP:D-fructose 6-phosphotransferase (EC 2.7.1.1, 2.7.1.2), no gene assigned.
- D-Fructose + dATP -> H+ + D-fructose-6-phosphate + dADP in the cytosol. dATP:D-fructose 6-phosphotransferase (EC 2.7.1.1, 2.7.1.2), no gene assigned.
- ATP + D-Mannose -> H+ + ADP + D-mannose-6-phosphate in the cytosol. ATP:D-mannose 6-phosphotransferase (EC 2.7.1.1, 2.7.1.2), no gene assigned.
- ITP + D-Mannose -> H+ + IDP + D-mannose-6-phosphate in the cytosol. ITP:D-mannose 6-phosphotransferase (EC 2.7.1.1, 2.7.1.2), no gene assigned.
- dATP + D-Mannose -> H+ + D-mannose-6-phosphate + dADP in the cytosol. dATP:D-mannose 6-phosphotransferase (EC 2.7.1.1, 2.7.1.2), no gene assigned.
- ATP + GLUM -> H+ + ADP + D-Glucosamine phosphate in the cytosol. ATP:D-glucosamine 6-phosphotransferase (EC 2.7.1.1, 2.7.1.2), no gene assigned.
- ITP + GLUM -> H+ + IDP + D-Glucosamine phosphate in the cytosol. ITP:D-glucosamine 6-phosphotransferase (EC 2.7.1.1, 2.7.1.2), no gene assigned.
- dATP + GLUM -> H+ + D-Glucosamine phosphate + dADP in the cytosol. dATP:D-glucosamine 6-phosphotransferase (EC 2.7.1.1, 2.7.1.2), no gene assigned.
- ATP + D-Hexose -> ADP + D-Hexose 6-phosphate in the cytosol. ATP:D-hexose 6-phosphotransferase (EC 2.7.1.1, 2.7.1.2), no gene assigned.
- ITP + D-Hexose -> IDP + D-Hexose 6-phosphate in the cytosol. ITP:D-hexose 6-phosphotransferase (EC 2.7.1.1, 2.7.1.2), no gene assigned.
- dATP + D-Hexose -> dADP + D-Hexose 6-phosphate in the cytosol. dATP:D-hexose 6-phosphotransferase (EC 2.7.1.1, 2.7.1.2), no gene assigned.
- ATP + Sorbitol -> H+ + ADP + Sorbitol 6-phosphate in the cytosol. ATP:D-hexose 6-phosphotransferase (EC 2.7.1.1, 2.7.1.2), no gene assigned.
- ITP + Sorbitol -> H+ + IDP + Sorbitol 6-phosphate in the cytosol. ITP:D-hexose 6-phosphotransferase (EC 2.7.1.1, 2.7.1.2), no gene assigned.
- Sorbitol + dATP -> H+ + dADP + Sorbitol 6-phosphate in the cytosol. dATP:D-hexose 6-phosphotransferase (EC 2.7.1.1, 2.7.1.2), no gene assigned.
- ITP + ALPHA-D-GLUCOSE -> H+ + IDP + 6-O-phosphonato-alpha-D-glucopyranose in the cytosol. ITP:D-glucose 6-phosphotransferase (EC 2.7.1.1, 2.7.1.2), no gene assigned.
- H2O + Trehalose 6-phosphate -> beta-D-Glucose + beta-D-Glucose 6-phosphate in the cytosol. R06113 (EC 3.2.1.93), encoded by CP048627_1_2304 or CP048627_1_626.
- beta-D-Glucose + ATP -> H+ + ADP + beta-D-Glucose 6-phosphate in the cytosol. ATP:beta-D-glucose 6-phosphotransferase (EC 2.7.1.1, 2.7.1.2), no gene assigned.
- beta-D-Glucose + ITP -> H+ + IDP + beta-D-Glucose 6-phosphate in the cytosol. ITP:D-glucose 6-phosphotransferase (EC 2.7.1.1, 2.7.1.2), no gene assigned.
- beta-D-Glucose + dATP -> H+ + dADP + beta-D-Glucose 6-phosphate in the cytosol. dATP:D-glucose 6-phosphotransferase (EC 2.7.1.1, 2.7.1.2), no gene assigned.
- ATP + D-Fructose -> H+ + ADP + 6-O-phosphonato-beta-D-fructofuranose in the cytosol. ATP:D-fructose 6-phosphotransferase (EC 2.7.1.1, 2.7.1.2), no gene assigned.
- ITP + D-Fructose -> H+ + IDP + 6-O-phosphonato-beta-D-fructofuranose in the cytosol. ITP:D-fructose 6-phosphotransferase (EC 2.7.1.1, 2.7.1.2), no gene assigned.
- dATP + ALPHA-D-GLUCOSE -> H+ + dADP + 6-O-phosphonato-alpha-D-glucopyranose in the cytosol. dATP:D-glucose 6-phosphotransferase (EC 2.7.1.1, 2.7.1.2), no gene assigned.
- D-Fructose + dATP -> H+ + dADP + 6-O-phosphonato-beta-D-fructofuranose in the cytosol. dATP:D-fructose 6-phosphotransferase (EC 2.7.1.1, 2.7.1.2), no gene assigned.
- ATP + ALPHA-D-MANNOSE -> H+ + ADP + D-mannose-6-phosphate in the cytosol. ATP:D-mannose 6-phosphotransferase (EC 2.7.1.1, 2.7.1.2), no gene assigned.
- ATP + beta-D-Mannose -> H+ + ADP + D-mannose-6-phosphate in the cytosol. ATP:D-mannose 6-phosphotransferase (EC 2.7.1.1, 2.7.1.2), no gene assigned.
- ITP + ALPHA-D-MANNOSE -> H+ + IDP + D-mannose-6-phosphate in the cytosol. ITP:D-mannose 6-phosphotransferase (EC 2.7.1.1, 2.7.1.2), no gene assigned.
- ITP + beta-D-Mannose -> H+ + IDP + D-mannose-6-phosphate in the cytosol. ITP:D-mannose 6-phosphotransferase (EC 2.7.1.1, 2.7.1.2), no gene assigned.
- dATP + ALPHA-D-MANNOSE -> H+ + D-mannose-6-phosphate + dADP in the cytosol. dATP:D-mannose 6-phosphotransferase (EC 2.7.1.1, 2.7.1.2), no gene assigned.
- dATP + beta-D-Mannose -> H+ + D-mannose-6-phosphate + dADP in the cytosol. dATP:D-mannose 6-phosphotransferase (EC 2.7.1.1, 2.7.1.2), no gene assigned.
- ATP + ALPHA-D-GLUCOSE -> H+ + ADP + 6-O-phosphonato-alpha-D-glucopyranose in the cytosol. ATP:alpha-D-glucose 6-phosphotransferase (EC 2.7.1.1, 2.7.1.2), no gene assigned.
- ATP + beta-D-Glucosamine -> H+ + ADP + D-Glucosamine phosphate in the cytosol. ATP:D-glucosamine 6-phosphotransferase (EC 2.7.1.1, 2.7.1.2), no gene assigned.
- ITP + beta-D-Glucosamine -> H+ + IDP + D-Glucosamine phosphate in the cytosol. ITP:D-glucosamine 6-phosphotransferase (EC 2.7.1.1, 2.7.1.2), no gene assigned.
- dATP + beta-D-Glucosamine -> H+ + D-Glucosamine phosphate + dADP in the cytosol. dATP:D-glucosamine 6-phosphotransferase (EC 2.7.1.1, 2.7.1.2), no gene assigned.
- ATP + FRUCTOSE -> H+ + ADP + 6-O-phosphonato-beta-D-fructofuranose in the cytosol. ATP:D-fructose 6-phosphotransferase (EC 2.7.1.1, 2.7.1.2), no gene assigned.

Genes: CP048627_1_2304, CP048627_1_626

Subsystem: trehalose degradation I (low osmolarity)